C_acetobutylicum (DriesClose/Validation-PaRMMoSaHN): 6-gingerol analog biosynthesis (engineered)
Organism: an organism or community that the file does not name
33 reactions.

1. Butanoate:CoA ligase (AMP-forming), EC 6.2.1.3
   ATP + CoA + Butyrate => PPi + H+ + AMP + Butyryl-CoA  (cytosol)

2. Palmitate:CoA ligase (AMP-forming), EC 6.2.1.3
   ATP + CoA + Palmitate => PPi + H+ + AMP + Palmitoyl-CoA  (cytosol)

3. FACOAL140(ISO), EC 6.2.1.3
   ATP + CoA + fa1 => PPi + AMP + fa1coa  (cytosol)

4. FACOAL150(anteiso), EC 6.2.1.3
   ATP + CoA + fa4 => PPi + AMP + fa4coa  (cytosol)

5. FACOAL150(ISO), EC 6.2.1.3
   ATP + CoA + fa3 => PPi + AMP + fa3coa  (cytosol)

6. FACOAL160(ISO), EC 6.2.1.3
   ATP + CoA + fa6 => PPi + AMP + fa6coa  (cytosol)

7. FACOAL170(anteiso), EC 6.2.1.3
   ATP + CoA + fa12 => PPi + AMP + fa12coa  (cytosol)

8. FACOAL170(ISO), EC 6.2.1.3
   ATP + CoA + fa11 => PPi + AMP + fa11coa  (cytosol)

9. acyl-coenzyme A ligase, EC 6.2.1.3
   ATP + CoA + Myristic acid => PPi + H+ + AMP + Myristoyl-CoA  (cytosol)

10. fatty-acid-CoA ligase (decanoate transport via vectoral Co-A coupling), EC 6.2.1.3
   ATP [cytosol] + CoA [cytosol] + H+ [extracellular space] + Decanoate [extracellular space] => PPi [cytosol] + 2 H+ [cytosol] + AMP [cytosol] + Decanoyl-CoA [cytosol]

11. fatty-acid-CoA ligase (dodecanoate transport via vectoral Co-A coupling), EC 6.2.1.3
   ATP [cytosol] + CoA [cytosol] + H+ [extracellular space] + ddca [extracellular space] => PPi [cytosol] + 2 H+ [cytosol] + AMP [cytosol] + Lauroyl-CoA [cytosol]

12. fatty-acid-CoA ligase (tetradecanoate transport via vectoral Co-A coupling), EC 6.2.1.3
   ATP [cytosol] + CoA [cytosol] + H+ [extracellular space] + Myristic acid [extracellular space] => PPi [cytosol] + 2 H+ [cytosol] + AMP [cytosol] + Myristoyl-CoA [cytosol]

13. fatty-acid-CoA ligase (tetradecenoate transport via vectoral Co-A coupling), EC 6.2.1.3
   ATP [cytosol] + CoA [cytosol] + H+ [extracellular space] + tetradecenoate [extracellular space] => PPi [cytosol] + H+ [cytosol] + AMP [cytosol] + Tetradecenoyl-CoA [cytosol]

14. fatty-acid-CoA ligase (hexadecanoate transport via vectoral Co-A coupling), EC 6.2.1.3
   ATP [cytosol] + CoA [cytosol] + H+ [extracellular space] + Palmitate [extracellular space] => PPi [cytosol] + 2 H+ [cytosol] + AMP [cytosol] + Palmitoyl-CoA [cytosol]

15. fatty-acid-CoA ligase (hexadecenoate transport via vectoral Co-A coupling), EC 6.2.1.3
   ATP [cytosol] + CoA [cytosol] + H+ [extracellular space] + hexadecenoate [extracellular space] => PPi [cytosol] + H+ [cytosol] + AMP [cytosol] + Hexadecenoyl-CoA [cytosol]

16. fatty-acid-CoA ligase (octadecanoate transport via vectoral Co-A coupling), EC 6.2.1.3
   ATP [cytosol] + CoA [cytosol] + H+ [extracellular space] + ocdca [extracellular space] => PPi [cytosol] + 2 H+ [cytosol] + AMP [cytosol] + strcoa [cytosol]

17. fatty-acid-CoA ligase (octadecenoate transport via vectoral Co-A coupling), EC 6.2.1.3
   ATP [cytosol] + CoA [cytosol] + H+ [extracellular space] + octadecenoate [extracellular space] => PPi [cytosol] + H+ [cytosol] + AMP [cytosol] + Octadecenoyl-CoA [cytosol]

18. fatty-acid-CoA ligase (hexanoate transport via vectoral Co-A coupling), EC 6.2.1.3
   ATP [cytosol] + CoA [cytosol] + H+ [extracellular space] + Hexanoate [extracellular space] => PPi [cytosol] + 2 H+ [cytosol] + AMP [cytosol] + Hexanoyl-CoA [cytosol]

19. fatty-acid-CoA ligase (octanoate transport via vectoral Co-A coupling), EC 6.2.1.3
   ATP [cytosol] + CoA [cytosol] + H+ [extracellular space] + octanoate [extracellular space] => PPi [cytosol] + 2 H+ [cytosol] + AMP [cytosol] + Octanoyl-CoA [cytosol]

20. octanoyl-CoA ligase, EC 6.2.1.3
   ATP + CoA + octanoate => PPi + H+ + AMP + Octanoyl-CoA  (cytosol)

21. fatty-acid--CoA ligase (octadecynoate), EC 6.2.1.3
   ATP + CoA + octadecynoate => PPi + AMP + Octadecynoyl-CoA  (cytosol)

22. acyl-coenzyme A ligase, EC 6.2.1.3
   ATP + CoA + ocdca => PPi + H+ + AMP + strcoa  (cytosol)

23. acyl-coenzyme A ligase, EC 6.2.1.3
   ATP + CoA + ddca => PPi + H+ + AMP + Lauroyl-CoA  (cytosol)

24. fatty-acid--CoA ligase (decanoate), peroxisomal, EC 6.2.1.3
   ATP + CoA + Decanoate => PPi + H+ + AMP + Decanoyl-CoA  (cytosol)

25. fatty-acid--CoA ligase (Iso-C16:1), EC 6.2.1.3
   ATP + CoA + Fatty acid (Iso-C16:1) <=> PPi + H+ + AMP + Iso-C16:1 CoA  (cytosol)

26. fatty-acid--CoA ligase (anteiso-C17:1), EC 6.2.1.3
   ATP + CoA + Fatty acid (Anteiso-C17:1) <=> PPi + H+ + AMP + Anteiso-C17:1 CoA  (cytosol)

27. fatty-acid--CoA ligase (Iso-C17:1), EC 6.2.1.3
   ATP + CoA + Fatty acid (Iso-C17:1) <=> PPi + H+ + AMP + Iso-C17:1 CoA  (cytosol)

28. fatty-acid--CoA ligase (Iso-C14:0), EC 6.2.1.3
   ATP + CoA + fa1 => PPi + AMP + Iso-C14:0 CoA  (cytosol)

29. fatty-acid--CoA ligase (anteiso-C15:0), EC 6.2.1.3
   ATP + CoA + fa4 => PPi + AMP + Anteiso-C15:0 CoA  (cytosol)

30. fatty-acid--CoA ligase (Iso-C15:0), EC 6.2.1.3
   ATP + CoA + fa3 => PPi + AMP + Iso-C15:0 CoA  (cytosol)

31. fatty-acid--CoA ligase (Iso-C16:0), EC 6.2.1.3
   ATP + CoA + fa6 => PPi + AMP + Iso-C16:0 CoA  (cytosol)

32. fatty-acid--CoA ligase (Iso-C17:0), EC 6.2.1.3
   ATP + CoA + fa11 => PPi + AMP + Iso-C17:0 CoA  (cytosol)

33. acyl coa transferase (c18:1(c9)), EC 6.2.1.3
   ATP + CoA + Oleate => PPi + H+ + AMP + cis-octadec-9-enoyl-coa  (cytosol)